A KEGG organism pathway
Organism: Clostridium sp. SY8519 (Prokaryotes > Bacteria > Clostridia > Clostridium)
Derived from the reference map by orthology, which does not show that the pathway is active here.

Reactions
* CDP-choline + (FucNAc4N)1 (GalNAc)2 (Glc)1 (Rib-ol)1 (P)1 (PP-Und)1 => (Cho)1 (FucNAc4N)1 (GalNAc)2 (Glc)1 (Rib-ol)1 (P)2 (PP-Und)1. CDP-choline + G13199 <=> CMP + G13200 (R12821, EC 2.7.8.-). Catalysed by lipopolysaccharide cholinephosphotransferase: CXIVA_01160, CXIVA_02130, CXIVA_02140, CXIVA_25380.
* di-trans,poly-cis-Undecaprenyl diphosphate => di-trans,poly-cis-Undecaprenyl phosphate. di-trans,poly-cis-Undecaprenyl diphosphate + H2O <=> di-trans,poly-cis-Undecaprenyl phosphate + Orthophosphate (R05627, EC 3.6.1.27). Catalysed by undecaprenyl-diphosphatase: CXIVA_23550.
* D-Alanine + (DAG)1 (Glc)2 (GlcNAc)1 (Gro)2 (*)1 (P)2 => (Ala)1 (DAG)1 (Glc)2 (GlcNAc)1 (Gro)2 (*)1 (P)2. ATP + D-Alanine + G13185 <=> AMP + Diphosphate + G13186 (R12812, EC 6.1.1.13). Catalysed by D-alanine--poly(phosphoribitol) ligase subunit 1: CXIVA_15740; membrane protein involved in D-alanine export: CXIVA_15730; D-alanine transfer protein: CXIVA_15710; D-alanine--poly(phosphoribitol) ligase subunit 2: AcpP (CXIVA_15720).
* D-Alanine + (DAG)1 (Gal)2 (Glc)1 (Gro)2 (*)1 (P)2 => (Ala)1 (DAG)1 (Gal)2 (Glc)1 (Gro)2 (*)1 (P)2. ATP + D-Alanine + G13192 <=> AMP + Diphosphate + G13193 (R12904, EC 6.1.1.13). Catalysed by D-alanine--poly(phosphoribitol) ligase subunit 1: CXIVA_15740; membrane protein involved in D-alanine export: CXIVA_15730; D-alanine transfer protein: CXIVA_15710; D-alanine--poly(phosphoribitol) ligase subunit 2: AcpP.
* CDP-glycerol + 4-O-[(2R)-1-Glycerophospho]-N-acetyl-beta-D-mannosaminyl-(1->4)-N-acetyl-alpha-D-glucosaminyl-diphospho-ditrans,octacis-undecaprenol => PolyGroP-WTA. n CDP-glycerol + 4-O-[(2R)-1-Glycerophospho]-N-acetyl-beta-D-mannosaminyl-(1->4)-N-acetyl-alpha-D-glucosaminyl-diphospho-ditrans,octacis-undecaprenol <=> n CMP + PolyGroP-WTA (R12861, EC 2.7.8.12). Catalysed by CDP-glycerol glycerophosphotransferase: CXIVA_01270.
* D-Alanine + alpha-Glycosylated WTA => (Ala)1 (Glc)1 (GlcNAc)1 (Gro)2 (ManNAc)1 (*)1 (P)2 (PP-Und)1. ATP + D-Alanine + alpha-Glycosylated WTA <=> AMP + Diphosphate + G13180 (R12863, EC 6.1.1.13). Catalysed by D-alanine--poly(phosphoribitol) ligase subunit 1: CXIVA_15740; membrane protein involved in D-alanine export: CXIVA_15730; D-alanine transfer protein: CXIVA_15710; D-alanine--poly(phosphoribitol) ligase subunit 2: AcpP.
* CDP-ribitol + Und-PP-GlcNAc-ManNAc-GroP-RboP => PolyRboP-WTA. n CDP-ribitol + Und-PP-GlcNAc-ManNAc-GroP-RboP <=> n CMP + PolyRboP-WTA (R12865, EC 2.7.8.47). Catalysed by CDP-ribitol ribitolphosphotransferase / teichoic acid ribitol-phosphate polymerase: CXIVA_01260.
* D-Alanine + beta-Glycosylated WTA => (Ala)1 (Glc)1 (GlcNAc)1 (Gro)1 (ManNAc)1 (Rib-ol)2 (*)1 (P)3 (PP-Und)1. ATP + D-Alanine + beta-Glycosylated WTA <=> AMP + Diphosphate + G13171 (R12867, EC 6.1.1.13). Catalysed by D-alanine--poly(phosphoribitol) ligase subunit 1: CXIVA_15740; membrane protein involved in D-alanine export: CXIVA_15730; D-alanine transfer protein: CXIVA_15710; D-alanine--poly(phosphoribitol) ligase subunit 2: AcpP.
* (GlcNAc)1 (Gro)2 (ManNAc)1 (P)2 (PP-Und)1 + CDP-ribitol => (GlcNAc)1 (Gro)2 (ManNAc)1 (Rib-ol)1 (*)1 (P)3 (PP-Und)1. n CDP-ribitol + G13172 <=> n CMP + G13173 (R12869, EC 2.7.8.14). Catalysed by CDP-ribitol ribitolphosphotransferase / teichoic acid ribitol-phosphate polymerase: CXIVA_01260.
* D-Alanine + alpha-O-GlcNAcylated WTA => (Ala)1 (GlcNAc)2 (Gro)2 (ManNAc)1 (Rib-ol)1 (*)1 (P)3 (PP-Und)1. ATP + D-Alanine + alpha-O-GlcNAcylated WTA <=> AMP + Diphosphate + G13175 (R12871, EC 6.1.1.13). Catalysed by D-alanine--poly(phosphoribitol) ligase subunit 1: CXIVA_15740; membrane protein involved in D-alanine export: CXIVA_15730; D-alanine transfer protein: CXIVA_15710; D-alanine--poly(phosphoribitol) ligase subunit 2: AcpP.
* D-Alanine + beta-O-GlcNAcylated WTA => (Ala)1 (GlcNAc)2 (Gro)2 (ManNAc)1 (Rib-ol)1 (*)1 (P)3 (PP-Und)1. ATP + D-Alanine + beta-O-GlcNAcylated WTA <=> AMP + Diphosphate + G13177 (R12873, EC 6.1.1.13). Catalysed by D-alanine--poly(phosphoribitol) ligase subunit 1: CXIVA_15740; membrane protein involved in D-alanine export: CXIVA_15730; D-alanine transfer protein: CXIVA_15710; D-alanine--poly(phosphoribitol) ligase subunit 2: AcpP.
* D-Alanine + (GlcNAc)2 (Gro)2 (ManNAc)1 (Rib-ol)1 (*)1 (P)3 (PP-Und)1 => (Ala)1 (GlcNAc)2 (Gro)2 (ManNAc)1 (Rib-ol)1 (*)1 (P)3 (PP-Und)1. ATP + D-Alanine + G13178 <=> AMP + Diphosphate + G13179 (R12875, EC 6.1.1.13). Catalysed by D-alanine--poly(phosphoribitol) ligase subunit 1: CXIVA_15740; membrane protein involved in D-alanine export: CXIVA_15730; D-alanine transfer protein: CXIVA_15710; D-alanine--poly(phosphoribitol) ligase subunit 2: AcpP.

Other genes on the map
* CXIVA_25530: hypothetical protein [K01005; EC 2.7.8.-]
* CXIVA_03240: hypothetical protein [K01005; EC 2.7.8.-]
* CXIVA_13350: hypothetical protein [K01005; EC 2.7.8.-]

Compounds on the reference map, across all species
UDP-N-acetyl-alpha-D-glucosamine; Choline; D-Alanine; CDP-choline; Phosphatidylglycerol; CDP-glycerol; Choline phosphate; 1,2-Diacyl-sn-glycerol; CDP-ribitol; di-trans,poly-cis-Undecaprenyl diphosphate; UDP-2-acetamido-4-dehydro-2,6-dideoxyglucose; di-trans,poly-cis-Undecaprenyl phosphate; N-Acetyl-beta-D-mannosaminyl-(1->4)-N-acetyl-alpha-D-glucosaminyl-diphospho-ditrans,octacis-undecaprenol; UDP-D-glucose; UDP-D-galactose; UDP-N-acetyl-D-glucosamine; UDP-N-acetyl-D-galactosamine; UDP-N-acetyl-D-mannosamine; beta-GlcNAc-P-undecaprenol; N-Acetyl-alpha-D-glucosaminyl-diphospho-ditrans,octacis-undecaprenol; 4-O-[(2R)-1-Glycerophospho]-N-acetyl-beta-D-mannosaminyl-(1->4)-N-acetyl-alpha-D-glucosaminyl-diphospho-ditrans,octacis-undecaprenol; PolyGroP-WTA; alpha-Glycosylated WTA; Und-PP-GlcNAc-ManNAc-GroP-RboP; PolyRboP-WTA; beta-Glycosylated WTA; (Ala)1 (Glc)1 (GlcNAc)1 (Gro)1 (ManNAc)1 (Rib-ol)2 (*)1 (P)3 (PP-Und)1; (GlcNAc)1 (Gro)2 (ManNAc)1 (P)2 (PP-Und)1; (GlcNAc)1 (Gro)2 (ManNAc)1 (Rib-ol)1 (*)1 (P)3 (PP-Und)1; alpha-O-GlcNAcylated WTA; (Ala)1 (GlcNAc)2 (Gro)2 (ManNAc)1 (Rib-ol)1 (*)1 (P)3 (PP-Und)1; beta-O-GlcNAcylated WTA; (Ala)1 (GlcNAc)2 (Gro)2 (ManNAc)1 (Rib-ol)1 (*)1 (P)3 (PP-Und)1; (GlcNAc)2 (Gro)2 (ManNAc)1 (Rib-ol)1 (*)1 (P)3 (PP-Und)1; (Ala)1 (GlcNAc)2 (Gro)2 (ManNAc)1 (Rib-ol)1 (*)1 (P)3 (PP-Und)1; (Ala)1 (Glc)1 (GlcNAc)1 (Gro)2 (ManNAc)1 (*)1 (P)2 (PP-Und)1; beta-Glc-DAG; Glc2-DAG; GroP-Glc2DAG; Polyglycerolphosphate lipoteichoic acid; (DAG)1 (Glc)2 (GlcNAc)1 (Gro)2 (*)1 (P)2; (Ala)1 (DAG)1 (Glc)2 (GlcNAc)1 (Gro)2 (*)1 (P)2; alpha-Glc-DAG; GalGlc-DAG; GroP-Gal-Glc-DAG; Polyglycerolphosphate lipoteichoic acid; Und-P-Gal; (DAG)1 (Gal)2 (Glc)1 (Gro)2 (*)1 (P)2; (Ala)1 (DAG)1 (Gal)2 (Glc)1 (Gro)2 (*)1 (P)2; UDP-AATGal; (FucNAc4N)1 (PP-Und)1; (FucNAc4N)1 (Glc)1 (PP-Und)1; (FucNAc4N)1 (Glc)1 (Rib-ol)1 (P)1 (PP-Und)1; (FucNAc4N)1 (GalNAc)1 (Glc)1 (Rib-ol)1 (P)1 (PP-Und)1; (FucNAc4N)1 (GalNAc)2 (Glc)1 (Rib-ol)1 (P)1 (PP-Und)1; (Cho)1 (FucNAc4N)1 (GalNAc)2 (Glc)1 (Rib-ol)1 (P)2 (PP-Und)1; (Cho)2 (FucNAc4N)1 (GalNAc)2 (Glc)1 (Rib-ol)1 (P)3 (PP-Und)1; (Cho)4 (FucNAc4N)2 (GalNAc)4 (Glc)2 (Rib-ol)2 (*)1 (P)6 (PP-Und)1; (Cho)4 (DAG)1 (FucNAc4N)2 (GalNAc)4 (Glc)3 (Rib-ol)2 (*)1 (P)6

This pathway is Teichoic acid biosynthesis - Clostridium sp. SY8519.
KEGG pathway cls00552
Class: Metabolism > Glycan biosynthesis and metabolism

Teichoic acids (TAs) are a class of cell surface glycopolymers found in the cell wall of Gram-positive bacteria. They are anionic polymers consisting of glycerol phosphate (GroP) or ribitol phosphate (RboP) repeat units linked by phosphodiester bonds. There are two types of teichoic acids: wall teichoic acid (WTA), which is attached to peptidoglycan by a disaccharide linkage unit, and lipoteichoic acid (LTA), which is attached to the plasma membrane by the Glc-DAG anchor. The repat units of both WTA and LTA may further be modified by glycosyl residues and/or D-alanine esters, generating structural variations.

Related pathways
* Glycerolipid metabolism; Terpenoid backbone biosynthesis
